Polyprenyl Metabolism in an organism or community that the file does not name
Subsystem of SRR9220769.asm1 (Gibbons-Lab/2021_microbiome_course_data), a genome-scale metabolic model of an organism or community that the file does not name. It holds 4 reactions and 2 genes.
The model file names no subsystems; reactions are grouped by the subsystem or pathway that their identifiers have in BiGG, VMH, KEGG or MetaCyc, so a group may be only a fragment of its pathway.

1. Decaprenyl synthase, EC 2.5.1.91
   Farnesyl diphosphate + 7 Isopentenyl diphosphate -> All trans Decaprenyl diphosphate + 7 Diphosphate  (cytosol)
   Genes: k141_26_121 or k141_6_117

2. Undecaprenyl-diphosphate synthase
   All trans Decaprenyl diphosphate + Isopentenyl diphosphate + H+ -> Diphosphate + Undecaprenyl diphosphate  (cytosol)
   Genes: k141_6_117

3. IPDPUDCT
   Geranylgeranyl diphosphate + 7 Isopentenyl diphosphate + H+ -> 7 Diphosphate + Undecaprenyl diphosphate  (cytosol)
   Genes: k141_6_117

4. 2C-methyl-D-erythritol 2,4 cyclodiphosphate dehydratase
   2-C-methyl-D-erythritol 2,4-cyclodiphosphate + H+ -> 1-hydroxy-2-methyl-2-(E)-butenyl 4-diphosphate + H2O  (cytosol)

Genes: k141_26_121, k141_6_117